AAA028I14Balanced (celawson87/reverseEcology): pyrimidine conversions
Organism: an organism or community that the file does not name
3 reactions and 2 genes.

1. UTP:ammonia ligase(ADP-forming) (rxn00410), EC 6.3.4.2
   ATP + NH3 + UTP <-> 2 H+ + Phosphate + ADP + CTP  (cytoplasm)
   Genes: kb|g.236166.CDS.477

2. ATP:dTMP phosphotransferase (rxn01513), EC 2.7.4.12, 2.7.4.9
   ATP + dTMP <-> ADP + dTDP  (cytoplasm)
   Genes: kb|g.236166.CDS.323

3. UTP:ammonia ligase(ADP-forming) (rxn00412), EC 6.3.4.2
   H2O + ATP + L-Glutamine + UTP -> 2 H+ + Phosphate + ADP + L-Glutamate + CTP  (cytoplasm)
   Genes: kb|g.236166.CDS.477

Genes: kb|g.236166.CDS.477, kb|g.236166.CDS.323